AGORA2 Clostridioides difficile QCD 37x79: Glycerophospholipid metabolism (part 1 of 2)
Organism: Clostridioides difficile QCD 37x79
175 reactions and 54 genes.

reaction | equation | compartment | EC | gene rule | PMID
13PPDHr: 1,3-propanediol dehydrogenase, reversible | 3-Hydroxypropanal + proton + Nicotinamide adenine dinucleotide - reduced <=> Propane-1,3-diol + Nicotinamide adenine dinucleotide | cytosol | 1.1.1.202 | AEC_RS0203155 or AEC_RS0203155 | -
AIHDUDPMG: anteisoheptadecanoyl-UDP-glucosyltransferase (monoglucosyl) | 1,2-Dianteisoheptadecanoyl-sn-glycerol + UDPglucose <=> proton + Monoglucosyl-1,2 dianteisoheptadecanoylglycerol + UDP | cytosol | - | AEC_RS0215245 | -
AIHDUPDG: anteisoheptadecanoyl-UDP-glucosyltransferase (diglucosyl) | Monoglucosyl-1,2 dianteisoheptadecanoylglycerol + UDPglucose <=> Diglucosyl-1,2 dianteisoheptadecanoylglycerol + proton + UDP | cytosol | - | AEC_RS0215245 | -
AIHPDCOATA: 14-methyl-hexa-decanoyl-ACP[acyl-carrier-protein] transferase | 14-methyl-hexa-decanoyl-ACP + Coenzyme A <=> acyl carrier protein + fa12coa,Anteiso-C17:0 CoA Anteisoheptadecanoyl-CoA | cytosol | 2.3.1.180 | WP_009892919.1 or AEC_RS0207150 | -
2MBCOATA: 2-methylbutanoyl-CoA[acyl-carrier-protein] transferase | 2-methylbutanoyl-CoA(4-) + acyl carrier protein <=> 2-methylbutanoyl-ACP,2-methylbutyryl-ACP + Coenzyme A | cytosol | 2.3.1.180 | AEC_RS0207150 or WP_009892919.1 | -
AIPDCOATA: 12-methyl-tetra-decanoyl-ACP[acyl-carrier-protein] transferase | 12-methyl-tetra-decanoyl-ACP + Coenzyme A <=> acyl carrier protein + fa4coa,Anteiso-C15:0 CoA Anteisopentadecanoyl-CoA | cytosol | 2.3.1.180 | WP_009892919.1 or AEC_RS0207150 | -
IBCOATA: 2-methylpropionyl-CoA[acyl-carrier-protein] transferase | acyl carrier protein + isobutyryl-CoA(4-) <=> 2-methylpropionyl-ACP,isobutyryl-ACP + Coenzyme A | cytosol | 2.3.1.180 | WP_009892919.1 or AEC_RS0207150 | -
IHDCOATA: 14-methyl-pentadecanoyl-ACP[acyl-carrier-protein] transferase | 14-methyl-pentadecanoyl-ACP + Coenzyme A <=> acyl carrier protein + fa6coa,Iso-C16:0 CoA Isohexadecanoyl-CoA | cytosol | 2.3.1.180 | AEC_RS0207150 or WP_009892919.1 | -
IHPDCOATA: 15-methyl-hexa-decanoyl-ACP[acyl-carrier-protein] transferase | 15-methyl-hexa-decanoyl-ACP + Coenzyme A <=> acyl carrier protein + fa11coa, Iso-C17:0 CoA Isoheptadecanoyl-CoA | cytosol | 2.3.1.180 | AEC_RS0207150 or WP_009892919.1 | -
IPDCOATA: 13-methyl-tetra-decanoyl-ACP[acyl-carrier-protein] transferase | 13-methyl-tetra-decanoyl-ACP + Coenzyme A <=> acyl carrier protein + fa3coa,Iso-C15:0 CoA Isopentadecanoyl-CoA | cytosol | 2.3.1.180 | AEC_RS0207150 or WP_009892919.1 | -
ITDCOATA: 12-methyl-tridecanoyl-ACP[acyl-carrier-protein] transferase | 12-methyl-tridecanoyl-ACP + Coenzyme A <=> acyl carrier protein + fa1coa,Iso-C14:0 CoA Isotetradecanoyl-CoA | cytosol | 2.3.1.180 | AEC_RS0207150 or WP_009892919.1 | -
IVCOATA: 3-methylbutanoyl-CoA[acyl-carrier-protein] transferase | acyl carrier protein + Isovaleryl-CoA <=> 3-methylbutanoyl-ACP,isovaleryl-ACP + Coenzyme A | cytosol | 2.3.1.180 | AEC_RS0207150 or WP_009892919.1 | -
PMTCOATA: hexadecanoyl-ACP[acyl-carrier-protein] transferase | Coenzyme A + Palmitoyl-ACP (n-C16:0ACP) <=> acyl carrier protein + Palmitoyl-CoA (n-C16:0CoA) | cytosol | 2.3.1.180 | AEC_RS0207150 or WP_009892919.1 | -
STCOATA: stearyl-ACP[acyl-carrier-protein] transferase | Coenzyme A + Octadecanoyl-ACP (n-C18:0ACP) <=> acyl carrier protein + Stearoyl-CoA (n-C18:0CoA) | cytosol | 2.3.1.180 | AEC_RS0207150 or WP_009892919.1 | -
TDCOATA: tetradecanoyl-ACP[acyl-carrier-protein] transferase | Coenzyme A + Myristoyl-ACP (n-C14:0ACP) <=> acyl carrier protein + Tetradecanoyl-CoA (n-C14:0CoA) | cytosol | 2.3.1.180 | AEC_RS0207150 or WP_009892919.1 | -
ACOAAGPAT140: myristoyl-1-acylglycerol-3-phosphate O-acyltransferase | 1-tetradecanoyl-sn-glycerol 3-phosphate + Tetradecanoyl-CoA (n-C14:0CoA) => Coenzyme A + 1,2-ditetradecanoyl-sn-glycerol 3-phosphate | cytosol | 2.3.1.51 | AEC_RS0210380 or WP_050396393.1 or AEC_RS0210870 or WP_009889659.1 | -
DASYN140: CDP-diacylglycerol synthetase (n-C14:0) | CTP + proton + 1,2-ditetradecanoyl-sn-glycerol 3-phosphate => CDP-1,2-ditetradecanoylglycerol + Diphosphate | cytosol | 2.7.7.41 | KNZ77_RS10455 [WP_003434000.1] or AEC_RS0212280 | -
PGSA140: Phosphatidylglycerol synthase (n-C14:0) | CDP-1,2-ditetradecanoylglycerol + Glycerol 3-phosphate => CMP + proton + Phosphatidylglycerophosphate (ditetradecanoyl, n-C14:0) | cytosol | 2.7.8.5 | WP_009889106.1 or AEC_RS0207925 | -
PGPP140: phosphatidylglycerol phosphate phosphatase (n-C14:0) | Water + Phosphatidylglycerophosphate (ditetradecanoyl, n-C14:0) => Phosphatidylglycerol (ditetradecanoyl, n-C14:0) + hydrogenphosphate | cytosol | 3.1.3.27 | AEC_RS0215060 | -
CLPNS140: myristoyl-cardiolipin synthase | 2 Phosphatidylglycerol (ditetradecanoyl, n-C14:0) <=> cardiolipin (tetratetradecanoyl, n-C14:0) + Glycerol | cytosol | 2.7.8.- | AEC_RS0218810 or AEC_RS0202715 | -
CLPNS160: palmitoyl-cardiolipin synthase | 2 Phosphatidylglycerol (dihexadecanoyl, n-C16:0) <=> cardiolipin (tetrahexadecanoyl, n-C16:0) + Glycerol | cytosol | 2.7.8.- | AEC_RS0218810 or AEC_RS0202715 | -
CLPNS180: stearoyl-cardiolipin synthase | 2 Phosphatidylglycerol (dioctadecanoyl, n-C18:0) <=> cardiolipin (tetraoctadecanoyl, n-C18:0) + Glycerol | cytosol | 2.7.8.- | AEC_RS0202715 or AEC_RS0218810 | -
CLPNSAI15: anteisopentadecanoyl-cardiolipin synthase | 2 Phosphatidylglycerol (12-methyl-tetradecanoyl, anteiso-C15) <=> cardiolipin (12-methyl-tetradecanoyl, anteiso-C15) + Glycerol | cytosol | 2.7.8.- | AEC_RS0218810 or AEC_RS0202715 | -
CLPNSAI17: anteisoheptadecanoyl-cardiolipin synthase | 2 Phosphatidylglycerol (14-methyl-hexadecanoyl, anteiso-C17) <=> cardiolipin (14-methyl-hexadecanoyl, anteiso-C17) + Glycerol | cytosol | 2.7.8.- | AEC_RS0218810 or AEC_RS0202715 | -
CLPNSI14: isotetradecanoyl-cardiolipin synthase | 2 Phosphatidylglycerol (12-methyltridecanoyl, iso-C14) <=> cardiolipin (12-methyl-tridecanoyl, iso-C14) + Glycerol | cytosol | 2.7.8.- | AEC_RS0218810 or AEC_RS0202715 | -
CLPNSI15: isopentadecanoyl-cardiolipin synthase | 2 Phosphatidylglycerol (13-methyltetradecanoyl, iso-C15) <=> cardiolipin (13-methyl-tetradecanoyl, iso-C15) + Glycerol | cytosol | 2.7.8.- | AEC_RS0218810 or AEC_RS0202715 | -
CLPNSI16: isohexadecanoyl-cardiolipin synthase | 2 Phosphatidylglycerol (14-methylpentadecanoyl, iso-C16) <=> cardiolipin (14-methyl-pentadecanoyl, iso-C16) + Glycerol | cytosol | 2.7.8.- | AEC_RS0202715 or AEC_RS0218810 | -
CLPNSI17: isoheptadecanoyl-cardiolipin synthase | 2 Phosphatidylglycerol (15-methyl-hexadecanoyl, iso-C17) <=> cardiolipin (15-methyl-hexadecanoyl, iso-C17) + Glycerol | cytosol | 2.7.8.- | AEC_RS0218810 or AEC_RS0202715 | -
GLYK: Glycerol Kinase | ATP + Glycerol => ADP + Glycerol 3-phosphate + proton | cytosol | 2.7.1.30 | WP_009892769.1 or glpK [WP_009893012.1] or AEC_RS0205335 or AEC_RS0208220 | -
G3PAT120: glycerol-3-phosphate acyltransferase (C12:0) | Dodecanoyl-ACP (n-C12:0ACP) + Glycerol 3-phosphate => 1-acyl-sn-glycerol 3-phosphate(2-) + acyl carrier protein | cytosol | 2.3.1.15 | plsY [WP_003426957.1] or (AEC_RS0214765 and AEC_RS0207135) | -
AGPAT120: 1-tetradecanoyl-sn-glycerol 3-phosphate O-acyltransferase (n-C12:0) | 1-acyl-sn-glycerol 3-phosphate(2-) + Dodecanoyl-ACP (n-C12:0ACP) => acyl carrier protein + 1,2-didodecanoyl-sn-glycerol 3-phosphate | cytosol | 2.3.1.51 | WP_050396393.1 or AEC_RS0210380 or WP_009889659.1 or AEC_RS0210870 | -
DASYN120: CDP-diacylglycerol synthetase (n-C12:0) | CTP + proton + 1,2-didodecanoyl-sn-glycerol 3-phosphate => CDP-1,2-didodecanoylglycerol + Diphosphate | cytosol | 2.7.7.41 | KNZ77_RS10455 [WP_003434000.1] or AEC_RS0212280 | -
PGSA120: Phosphatidylglycerol synthase (n-C12:0) | CDP-1,2-didodecanoylglycerol + Glycerol 3-phosphate => CMP + proton + Phosphatidylglycerophosphate (didodecanoyl, n-C12:0) | cytosol | 2.7.8.5 | AEC_RS0207925 or WP_009889106.1 | -
PGPP120: phosphatidylglycerol phosphate phosphatase (n-C14:0) | Water + Phosphatidylglycerophosphate (didodecanoyl, n-C12:0) => Phosphatidylglycerol (didodecanoyl, n-C12:0) + hydrogenphosphate | cytosol | 3.1.3.27 | AEC_RS0215060 | -
LPLIPAL1A120: Lysophospholipase L1 (2-acylglycerophosphotidate, n-C12:0) | 1-acyl-sn-glycerol 3-phosphate(2-) + Water => laurate + Glycerol 3-phosphate + proton | cytosol | 3.1.1.5 | WP_009889460.1 or WP_009889231.1 or AEC_RS0204505 or AEC_RS0209600 | -
G3PAT140: glycerol-3-phosphate acyltransferase (C14:0) | Glycerol 3-phosphate + Myristoyl-ACP (n-C14:0ACP) => 1-tetradecanoyl-sn-glycerol 3-phosphate + acyl carrier protein | cytosol | 2.3.1.15 | plsY [WP_003426957.1] or (AEC_RS0207135 and AEC_RS0214765) | -
AGPAT140: 1-tetradecanoyl-sn-glycerol 3-phosphate O-acyltransferase (n-C14:0) | 1-tetradecanoyl-sn-glycerol 3-phosphate + Myristoyl-ACP (n-C14:0ACP) => acyl carrier protein + 1,2-ditetradecanoyl-sn-glycerol 3-phosphate | cytosol | 2.3.1.51 | AEC_RS0210870 or WP_009889659.1 or WP_050396393.1 or AEC_RS0210380 | -
LPLIPAL1A140: Lysophospholipase L1 (2-acylglycerophosphotidate, n-C14:0) | 1-tetradecanoyl-sn-glycerol 3-phosphate + Water => Glycerol 3-phosphate + proton + tetradecanoate (n-C14:0) | cytosol | 3.1.1.5 | AEC_RS0209600 or WP_009889231.1 or WP_009889460.1 or AEC_RS0204505 | -
G3PAT141: glycerol-3-phosphate acyltransferase (C14:1) | Glycerol 3-phosphate + cis-tetradec-7-enoyl-[acyl-carrier protein] (n-C14:1) => 1-tetradec-7-enoyl-sn-glycerol 3-phosphate + acyl carrier protein | cytosol | 2.3.1.15 | plsY [WP_003426957.1] or (AEC_RS0207135 and AEC_RS0214765) | -
AGPAT141: 1-tetradec-7-enoyl-sn-glycerol 3-phosphate O-acyltransferase (n-C14:1) | 1-tetradec-7-enoyl-sn-glycerol 3-phosphate + cis-tetradec-7-enoyl-[acyl-carrier protein] (n-C14:1) => acyl carrier protein + 1,2-ditetradec-7-enoyl-sn-glycerol 3-phosphate | cytosol | 2.3.1.51 | WP_050396393.1 or AEC_RS0210380 or AEC_RS0210870 or WP_009889659.1 | -
DASYN141: CDP-diacylglycerol synthetase (n-C14:1) | CTP + proton + 1,2-ditetradec-7-enoyl-sn-glycerol 3-phosphate => CDP-1,2-ditetradec-7-enoylglycerol + Diphosphate | cytosol | 2.7.7.41 | AEC_RS0212280 or KNZ77_RS10455 [WP_003434000.1] | -
PGSA141: Phosphatidylglycerol synthase (n-C14:1) | CDP-1,2-ditetradec-7-enoylglycerol + Glycerol 3-phosphate => CMP + proton + Phosphatidylglycerophosphate (ditetradec-7-enoyl, n-C14:1) | cytosol | 2.7.8.5 | WP_009889106.1 or AEC_RS0207925 | -
PGPP141: phosphatidylglycerol phosphate phosphatase (n-C14:1) | Water + Phosphatidylglycerophosphate (ditetradec-7-enoyl, n-C14:1) => Phosphatidylglycerol (ditetradec-7-enoyl, n-C14:1) + hydrogenphosphate | cytosol | 3.1.3.27 | AEC_RS0215060 | -
LPLIPAL1A141: Lysophospholipase L1 (2-acylglycerophosphotidate, n-C14:1) | 1-tetradec-7-enoyl-sn-glycerol 3-phosphate + Water => Glycerol 3-phosphate + proton + tetradecenoate (n-C14:1) | cytosol | 3.1.1.5 | AEC_RS0204505 or WP_009889231.1 or WP_009889460.1 or AEC_RS0209600 | -
G3PAT160: glycerol-3-phosphate acyltransferase (C16:0) | Glycerol 3-phosphate + Palmitoyl-ACP (n-C16:0ACP) => 1-hexadecanoyl-sn-glycerol 3-phosphate + acyl carrier protein | cytosol | 2.3.1.15 | plsY [WP_003426957.1] or (AEC_RS0207135 and AEC_RS0214765) | -
ACOAAGPAT160: palmitoyl-1-acylglycerol-3-phosphate O-acyltransferase | 1-hexadecanoyl-sn-glycerol 3-phosphate + Palmitoyl-CoA (n-C16:0CoA) => Coenzyme A + 1,2-dihexadecanoyl-sn-glycerol 3-phosphate | cytosol | 2.3.1.51 | WP_009889659.1 or AEC_RS0210870 or WP_050396393.1 or AEC_RS0210380 | -
DASYN160: CDP-diacylglycerol synthetase (n-C16:0) | CTP + proton + 1,2-dihexadecanoyl-sn-glycerol 3-phosphate => CDP-1,2-dihexadecanoylglycerol + Diphosphate | cytosol | 2.7.7.41 | KNZ77_RS10455 [WP_003434000.1] or AEC_RS0212280 | -
PGSA160: Phosphatidylglycerol synthase (n-C16:0) | CDP-1,2-dihexadecanoylglycerol + Glycerol 3-phosphate => CMP + proton + Phosphatidylglycerophosphate (dihexadecanoyl, n-C16:0) | cytosol | 2.7.8.5 | AEC_RS0207925 or WP_009889106.1 | -
PGPP160: phosphatidylglycerol phosphate phosphatase (n-C16:0) | Water + Phosphatidylglycerophosphate (dihexadecanoyl, n-C16:0) => Phosphatidylglycerol (dihexadecanoyl, n-C16:0) + hydrogenphosphate | cytosol | 3.1.3.27 | AEC_RS0215060 | -
AGPAT160: 1-hexadecanoyl-sn-glycerol 3-phosphate O-acyltransferase (n-C16:0) | 1-hexadecanoyl-sn-glycerol 3-phosphate + Palmitoyl-ACP (n-C16:0ACP) => acyl carrier protein + 1,2-dihexadecanoyl-sn-glycerol 3-phosphate | cytosol | 2.3.1.51 | AEC_RS0210870 or WP_009889659.1 or WP_050396393.1 or AEC_RS0210380 | -
LPLIPAL1A160: Lysophospholipase L1 (2-acylglycerophosphotidate, n-C16:0) | 1-hexadecanoyl-sn-glycerol 3-phosphate + Water => Glycerol 3-phosphate + proton + Hexadecanoate (n-C16:0) | cytosol | 3.1.1.5 | WP_009889231.1 or WP_009889460.1 or AEC_RS0204505 or AEC_RS0209600 | -
G3PAT161: glycerol-3-phosphate acyltransferase (C16:1) | Glycerol 3-phosphate + cis-hexadec-9-enoyl-[acyl-carrier protein] (n-C16:1) => 1-hexadec-9-enoyl-sn-glycerol 3-phosphate + acyl carrier protein | cytosol | 2.3.1.15 | plsY [WP_003426957.1] or (AEC_RS0214765 and AEC_RS0207135) | -
AGPAT161: 1-hexadec-7-enoyl-sn-glycerol 3-phosphate O-acyltransferase (n-C16:1) | 1-hexadec-9-enoyl-sn-glycerol 3-phosphate + cis-hexadec-9-enoyl-[acyl-carrier protein] (n-C16:1) => acyl carrier protein + 1,2-dihexadec-9-enoyl-sn-glycerol 3-phosphate | cytosol | 2.3.1.51 | WP_050396393.1 or AEC_RS0210380 or WP_009889659.1 or AEC_RS0210870 | -
DASYN161: CDP-diacylglycerol synthetase (n-C16:1) | CTP + proton + 1,2-dihexadec-9-enoyl-sn-glycerol 3-phosphate => CDP-1,2-dihexadec-9-enoylglycerol + Diphosphate | cytosol | 2.7.7.41 | KNZ77_RS10455 [WP_003434000.1] or AEC_RS0212280 | -
PGSA161: Phosphatidylglycerol synthase (n-C16:1) | CDP-1,2-dihexadec-9-enoylglycerol + Glycerol 3-phosphate => CMP + proton + Phosphatidylglycerophosphate (dihexadec-9-enoyl, n-C16:1) | cytosol | 2.7.8.5 | AEC_RS0207925 or WP_009889106.1 | -
PGPP161: phosphatidylglycerol phosphate phosphatase (n-C16:1) | Water + Phosphatidylglycerophosphate (dihexadec-9-enoyl, n-C16:1) => Phosphatidylglycerol (dihexadec-9-enoyl, n-C16:1) + hydrogenphosphate | cytosol | 3.1.3.27 | AEC_RS0215060 | -
LPLIPAL1A161: Lysophospholipase L1 (2-acylglycerophosphotidate, n-C16:1) | 1-hexadec-9-enoyl-sn-glycerol 3-phosphate + Water => Glycerol 3-phosphate + proton + Hexadecenoate (n-C16:1) | cytosol | 3.1.1.5 | AEC_RS0209600 or AEC_RS0204505 or WP_009889231.1 or WP_009889460.1 | -
G3PAT180: glycerol-3-phosphate acyltransferase (C18:0) | Glycerol 3-phosphate + Octadecanoyl-ACP (n-C18:0ACP) => 1-octadecanoyl-sn-glycerol 3-phosphate + acyl carrier protein | cytosol | 2.3.1.15 | plsY [WP_003426957.1] or (AEC_RS0214765 and AEC_RS0207135) | -
ACOAAGPAT180: stearoyl-1-acylglycerol-3-phosphate O-acyltransferase | 1-octadecanoyl-sn-glycerol 3-phosphate + Stearoyl-CoA (n-C18:0CoA) => Coenzyme A + 1,2-dioctadecanoyl-sn-glycerol 3-phosphate | cytosol | 2.3.1.51 | WP_050396393.1 or AEC_RS0210380 or AEC_RS0210870 or WP_009889659.1 | -
DASYN180: CDP-diacylglycerol synthetase (n-C18:0) | CTP + proton + 1,2-dioctadecanoyl-sn-glycerol 3-phosphate => CDP-1,2-dioctadecanoylglycerol + Diphosphate | cytosol | 2.7.7.41 | KNZ77_RS10455 [WP_003434000.1] or AEC_RS0212280 | -
PGSA180: Phosphatidylglycerol synthase (n-C18:0) | CDP-1,2-dioctadecanoylglycerol + Glycerol 3-phosphate => CMP + proton + Phosphatidylglycerophosphate (dioctadecanoyl, n-C18:0) | cytosol | 2.7.8.5 | WP_009889106.1 or AEC_RS0207925 | -
PGPP180: phosphatidylglycerol phosphate phosphatase (n-C18:0) | Water + Phosphatidylglycerophosphate (dioctadecanoyl, n-C18:0) => Phosphatidylglycerol (dioctadecanoyl, n-C18:0) + hydrogenphosphate | cytosol | 3.1.3.27 | AEC_RS0215060 | -
PSSA180: Phosphatidylserine syntase (n-C18:0) | CDP-1,2-dioctadecanoylglycerol + L-serine => CMP + proton + phosphatidylserine (dioctadecanoyl, n-C18:0) | cytosol | 2.7.8.8 | - | -
PSD180: Phosphatidylserine decarboxylase (n-C18:0) | proton + phosphatidylserine (dioctadecanoyl, n-C18:0) => Carbon dioxide + phosphatidylethanolamine (dioctadecanoyl, n-C18:0) | cytosol | 4.1.1.65 | - | -
AGPAT180: 1-octadecanoyl-sn-glycerol 3-phosphate O-acyltransferase (n-C18:0) | 1-octadecanoyl-sn-glycerol 3-phosphate + Octadecanoyl-ACP (n-C18:0ACP) => acyl carrier protein + 1,2-dioctadecanoyl-sn-glycerol 3-phosphate | cytosol | 2.3.1.51 | AEC_RS0210870 or WP_009889659.1 or AEC_RS0210380 or WP_050396393.1 | -
LPLIPAL1A180: Lysophospholipase L1 (2-acylglycerophosphotidate, n-C18:0) | 1-octadecanoyl-sn-glycerol 3-phosphate + Water => Glycerol 3-phosphate + proton + octadecanoate (n-C18:0) | cytosol | 3.1.1.5 | WP_009889460.1 or WP_009889231.1 or AEC_RS0204505 or AEC_RS0209600 | -
G3PAT181: glycerol-3-phosphate acyltransferase (C18:1) | Glycerol 3-phosphate + cis-octadec-11-enoyl-[acyl-carrier protein] (n-C18:1) => 1-octadec-11-enoyl-sn-glycerol 3-phosphate + acyl carrier protein | cytosol | 2.3.1.15 | plsY [WP_003426957.1] or (AEC_RS0214765 and AEC_RS0207135) | -
AGPAT181: 1-octadec-7-enoyl-sn-glycerol 3-phosphate O-acyltransferase (n-C18:1) | 1-octadec-11-enoyl-sn-glycerol 3-phosphate + cis-octadec-11-enoyl-[acyl-carrier protein] (n-C18:1) => acyl carrier protein + 1,2-dioctadec-11-enoyl-sn-glycerol 3-phosphate | cytosol | 2.3.1.51 | WP_009889659.1 or AEC_RS0210870 or AEC_RS0210380 or WP_050396393.1 | -
DASYN181: CDP-diacylglycerol synthetase (n-C18:1) | CTP + proton + 1,2-dioctadec-11-enoyl-sn-glycerol 3-phosphate => CDP-1,2-dioctadec-11-enoylglycerol + Diphosphate | cytosol | 2.7.7.41 | AEC_RS0212280 or KNZ77_RS10455 [WP_003434000.1] | -
PGSA181: Phosphatidylglycerol synthase (n-C18:1) | CDP-1,2-dioctadec-11-enoylglycerol + Glycerol 3-phosphate => CMP + proton + Phosphatidylglycerophosphate (dioctadec-11-enoyl, n-C18:1) | cytosol | 2.7.8.5 | AEC_RS0207925 or WP_009889106.1 | -
PGPP181: phosphatidylglycerol phosphate phosphatase (n-C18:1) | Water + Phosphatidylglycerophosphate (dioctadec-11-enoyl, n-C18:1) => Phosphatidylglycerol (dioctadec-11-enoyl, n-C18:1) + hydrogenphosphate | cytosol | 3.1.3.27 | AEC_RS0215060 | -
LPLIPAL1A181: Lysophospholipase L1 (2-acylglycerophosphotidate, n-C18:1) | 1-octadec-11-enoyl-sn-glycerol 3-phosphate + Water => Glycerol 3-phosphate + proton + octadecenoate (n-C18:1) | cytosol | 3.1.1.5 | AEC_RS0209600 or WP_009889231.1 or WP_009889460.1 or AEC_RS0204505 | -
G3PATAI15: anteisopentadecanoyl-glycerol-3-phosphate O-acyltransferase | fa4coa,Anteiso-C15:0 CoA Anteisopentadecanoyl-CoA + Glycerol 3-phosphate + proton => 1-anteisopentadecanoyl-sn-glycerol 3-phosphate (12-methyl-tetradecanoyl, anteiso-C15) + Coenzyme A | cytosol | 2.3.1.15 | plsY [WP_003426957.1] or (AEC_RS0214765 and AEC_RS0207135) | -
ACOAAGPATAI15: anteisopentadecanoyl-1-acylglycerol-3-phosphate O-acyltransferase | 1-anteisopentadecanoyl-sn-glycerol 3-phosphate (12-methyl-tetradecanoyl, anteiso-C15) + fa4coa,Anteiso-C15:0 CoA Anteisopentadecanoyl-CoA => Coenzyme A + proton + 1,2-dianteisopentadecanoyl-sn-glycerol 3-phosphate (12-methyl-tetradecanoyl, anteiso-C15) | cytosol | 2.3.1.51 | AEC_RS0210870 or WP_009889659.1 or AEC_RS0210380 or WP_050396393.1 | -
DASYNAI15: anteisopentadecanoyl-phosphatidate cytidylyltransferase | CTP + proton + 1,2-dianteisopentadecanoyl-sn-glycerol 3-phosphate (12-methyl-tetradecanoyl, anteiso-C15) => CDP-1,2-dianteisopentadecanoylglycerol (12-methyl-tetradecanoyl, anteiso-C15) + Diphosphate | cytosol | 2.7.7.41 | KNZ77_RS10455 [WP_003434000.1] or AEC_RS0212280 | -
PGSAAI15: anteisopentadecanoyl-CDPdiacylglycerolsn-glycerol-3-phosphate 3-phosphatidyltransferase | CDP-1,2-dianteisopentadecanoylglycerol (12-methyl-tetradecanoyl, anteiso-C15) + Glycerol 3-phosphate => CMP + proton + Phosphatidylglycerophosphate (12-methyl-tetradecanoyl, anteiso-C15) | cytosol | 2.7.8.5 | AEC_RS0207925 or WP_009889106.1 | -
PGPPAI15: anteisopentadecanoyl-Phosphatidylglycerophosphate phosphohydrolase | Water + Phosphatidylglycerophosphate (12-methyl-tetradecanoyl, anteiso-C15) => Phosphatidylglycerol (12-methyl-tetradecanoyl, anteiso-C15) + hydrogenphosphate | cytosol | 3.1.3.27 | AEC_RS0215060 | -
G3PATAI17: anteisoheptadecanoyl-glycerol-3-phosphate O-acyltransferase | fa12coa,Anteiso-C17:0 CoA Anteisoheptadecanoyl-CoA + Glycerol 3-phosphate => 1-anteisoheptadecanoyl-sn-glycerol 3-phosphate (14-methyl-hexadecanoyl, anteiso-C17) + Coenzyme A | cytosol | 2.3.1.15 | plsY [WP_003426957.1] or (AEC_RS0214765 and AEC_RS0207135) | -
ACOAAGPATAI17: anteisoheptadecanoyl-1-acylglycerol-3-phosphate O-acyltransferase | 1-anteisoheptadecanoyl-sn-glycerol 3-phosphate (14-methyl-hexadecanoyl, anteiso-C17) + fa12coa,Anteiso-C17:0 CoA Anteisoheptadecanoyl-CoA => Coenzyme A + 1,2-dianteisoheptadecanoyl-sn-glycerol 3-phosphate (14-methyl-hexadecanoyl, anteiso-C17) | cytosol | 2.3.1.51 | WP_009889659.1 or AEC_RS0210870 or WP_050396393.1 or AEC_RS0210380 | -
DASYNAI17: anteisoheptadecanoyl-phosphatidate cytidylyltransferase | CTP + proton + 1,2-dianteisoheptadecanoyl-sn-glycerol 3-phosphate (14-methyl-hexadecanoyl, anteiso-C17) => CDP-1,2-dianteisoheptadecanoylglycerol (14-methyl-hexadecanoyl, anteiso-C17) + Diphosphate | cytosol | 2.7.7.41 | KNZ77_RS10455 [WP_003434000.1] or AEC_RS0212280 | -
PGSAAI17: anteisoheptadecanoyl-CDPdiacylglycerolsn-glycerol-3-phosphate 3-phosphatidyltransferase | CDP-1,2-dianteisoheptadecanoylglycerol (14-methyl-hexadecanoyl, anteiso-C17) + Glycerol 3-phosphate => CMP + proton + Phosphatidylglycerophosphate (14-methyl-hexadecanoyl, anteiso-C17) | cytosol | 2.7.8.5 | WP_009889106.1 or AEC_RS0207925 | -
PGPPAI17: anteisoheptadecanoyl-Phosphatidylglycerophosphate phosphohydrolase | Water + Phosphatidylglycerophosphate (14-methyl-hexadecanoyl, anteiso-C17) => Phosphatidylglycerol (14-methyl-hexadecanoyl, anteiso-C17) + hydrogenphosphate | cytosol | 3.1.3.27 | AEC_RS0215060 | -
PSSAAI17: anteisoheptadecanoyl-CDPdiacylglycerol-serine O-phosphatidyltransferase | CDP-1,2-dianteisoheptadecanoylglycerol (14-methyl-hexadecanoyl, anteiso-C17) + L-serine => CMP + proton + Phosphatidylserine (14-methyl-hexadecanoyl, anteiso-C17) | cytosol | 2.7.8.8 | - | -
PSDAI17: anteisoheptadecanoyl-phosphatidylserine decarboxylase | proton + Phosphatidylserine (14-methyl-hexadecanoyl, anteiso-C17) => Carbon dioxide + Phosphatidylethanolamine (14-methyl-hexadecanoyl, anteiso-C17) | cytosol | 4.1.1.65 | - | -
G3PATI14: isotetradecanoyl-glycerol-3-phosphate O-acyltransferase | Glycerol 3-phosphate + proton + fa1coa,Iso-C14:0 CoA Isotetradecanoyl-CoA => 1-isotetradecanoyl-sn-glycerol 3-phosphate (12-methyl-tridecanoyl, iso-C14) + Coenzyme A | cytosol | 2.3.1.15 | plsY [WP_003426957.1] or (AEC_RS0207135 and AEC_RS0214765) | -
ACOAAGPATI14: isotetradecanoyl-1-acylglycerol-3-phosphate O-acyltransferase | 1-isotetradecanoyl-sn-glycerol 3-phosphate (12-methyl-tridecanoyl, iso-C14) + fa1coa,Iso-C14:0 CoA Isotetradecanoyl-CoA => Coenzyme A + proton + 1,2-diisotetradecanoyl-sn-glycerol 3-phosphate (12-methyl-tridecanoyl, iso-C14) | cytosol | 2.3.1.51 | WP_009889659.1 or AEC_RS0210870 or WP_050396393.1 or AEC_RS0210380 | -
DASYNI14: isotetradecanoyl-phosphatidate cytidylyltransferase | CTP + proton + 1,2-diisotetradecanoyl-sn-glycerol 3-phosphate (12-methyl-tridecanoyl, iso-C14) => CDP-1,2-diisotetradecanoylglycerol (12-methyl-tridecanoyl, iso-C14) + Diphosphate | cytosol | 2.7.7.41 | KNZ77_RS10455 [WP_003434000.1] or AEC_RS0212280 | -
PGSAI14: isotetradecanoyl-CDPdiacylglycerolsn-glycerol-3-phosphate 3-phosphatidyltransferase | CDP-1,2-diisotetradecanoylglycerol (12-methyl-tridecanoyl, iso-C14) + Glycerol 3-phosphate => CMP + proton + Phosphatidylglycerophosphate (12-methyltridecanoyl, iso-C14) | cytosol | 2.7.8.5 | AEC_RS0207925 or WP_009889106.1 | -
PGPPI14: isotetradecanoyl-Phosphatidylglycerophosphate phosphohydrolase | Water + Phosphatidylglycerophosphate (12-methyltridecanoyl, iso-C14) => Phosphatidylglycerol (12-methyltridecanoyl, iso-C14) + hydrogenphosphate | cytosol | 3.1.3.27 | AEC_RS0215060 | -